Transport [erm, gm] in an organism or community that the file does not name
Subsystem of tarmodelspmobe2 (hongzhonglu/AlphaGEM), a genome-scale metabolic model of an organism or community that the file does not name. It holds 41 reactions and 4 genes.

1. diglyceride (1-16:0, 2-16:1) transport, ER membrane-Golgi membrane
   diglyceride (1-16:0, 2-16:1) [erm] <-> diglyceride (1-16:0, 2-16:1) [gm]

2. diglyceride (1-16:1, 2-16:1) transport, ER membrane-Golgi membrane
   diglyceride (1-16:1, 2-16:1) [erm] <-> diglyceride (1-16:1, 2-16:1) [gm]

3. diglyceride (1-18:0, 2-16:1) transport, ER membrane-Golgi membrane
   diglyceride (1-18:0, 2-16:1) [erm] <-> diglyceride (1-18:0, 2-16:1) [gm]

4. diglyceride (1-18:1, 2-16:1) transport, ER membrane-Golgi membrane
   diglyceride (1-18:1, 2-16:1) [erm] <-> diglyceride (1-18:1, 2-16:1) [gm]

5. diglyceride (1-16:0, 2-18:1) transport, ER membrane-Golgi membrane
   diglyceride (1-16:0, 2-18:1) [erm] <-> diglyceride (1-16:0, 2-18:1) [gm]

6. diglyceride (1-16:1, 2-18:1) transport, ER membrane-Golgi membrane
   diglyceride (1-16:1, 2-18:1) [erm] <-> diglyceride (1-16:1, 2-18:1) [gm]

7. diglyceride (1-18:0, 2-18:1) transport, ER membrane-Golgi membrane
   diglyceride (1-18:0, 2-18:1) [erm] <-> diglyceride (1-18:0, 2-18:1) [gm]

8. diglyceride (1-18:1, 2-18:1) transport, ER membrane-Golgi membrane
   diglyceride (1-18:1, 2-18:1) [erm] <-> diglyceride (1-18:1, 2-18:1) [gm]

9. phosphatidate (1-16:0, 2-16:1) transport, ER membrane-Golgi membrane
   phosphatidate (1-16:0, 2-16:1) [erm] <-> phosphatidate (1-16:0, 2-16:1) [gm]

10. phosphatidate (1-16:1, 2-16:1) transport, ER membrane-Golgi membrane
   phosphatidate (1-16:1, 2-16:1) [erm] <-> phosphatidate (1-16:1, 2-16:1) [gm]

11. phosphatidate (1-18:0, 2-16:1) transport, ER membrane-Golgi membrane
   phosphatidate (1-18:0, 2-16:1) [erm] <-> phosphatidate (1-18:0, 2-16:1) [gm]

12. phosphatidate (1-18:1, 2-16:1) transport, ER membrane-Golgi membrane
   phosphatidate (1-18:1, 2-16:1) [erm] <-> phosphatidate (1-18:1, 2-16:1) [gm]

13. phosphatidate (1-16:0, 2-18:1) transport, ER membrane-Golgi membrane
   phosphatidate (1-16:0, 2-18:1) [erm] <-> phosphatidate (1-16:0, 2-18:1) [gm]

14. phosphatidate (1-16:1, 2-18:1) transport, ER membrane-Golgi membrane
   phosphatidate (1-16:1, 2-18:1) [erm] <-> phosphatidate (1-16:1, 2-18:1) [gm]

15. phosphatidate (1-18:0, 2-18:1) transport, ER membrane-Golgi membrane
   phosphatidate (1-18:0, 2-18:1) [erm] <-> phosphatidate (1-18:0, 2-18:1) [gm]

16. phosphatidate (1-18:1, 2-18:1) transport, ER membrane-Golgi membrane
   phosphatidate (1-18:1, 2-18:1) [erm] <-> phosphatidate (1-18:1, 2-18:1) [gm]

17. 1-phosphatidyl-1D-myo-inositol (1-16:0, 2-16:1) transport, ER membrane-Golgi membrane
   1-phosphatidyl-1D-myo-inositol (1-16:0, 2-16:1) [erm] <-> 1-phosphatidyl-1D-myo-inositol (1-16:0, 2-16:1) [gm]

18. 1-phosphatidyl-1D-myo-inositol (1-16:1, 2-16:1) transport, ER membrane-Golgi membrane
   1-phosphatidyl-1D-myo-inositol (1-16:1, 2-16:1) [erm] <-> 1-phosphatidyl-1D-myo-inositol (1-16:1, 2-16:1) [gm]

19. 1-phosphatidyl-1D-myo-inositol (1-18:0, 2-16:1) transport, ER membrane-Golgi membrane
   1-phosphatidyl-1D-myo-inositol (1-18:0, 2-16:1) [erm] <-> 1-phosphatidyl-1D-myo-inositol (1-18:0, 2-16:1) [gm]

20. 1-phosphatidyl-1D-myo-inositol (1-18:1, 2-16:1) transport, ER membrane-Golgi membrane
   1-phosphatidyl-1D-myo-inositol (1-18:1, 2-16:1) [erm] <-> 1-phosphatidyl-1D-myo-inositol (1-18:1, 2-16:1) [gm]

21. 1-phosphatidyl-1D-myo-inositol (1-16:0, 2-18:1) transport, ER membrane-Golgi membrane
   1-phosphatidyl-1D-myo-inositol (1-16:0, 2-18:1) [erm] <-> 1-phosphatidyl-1D-myo-inositol (1-16:0, 2-18:1) [gm]

22. 1-phosphatidyl-1D-myo-inositol (1-16:1, 2-18:1) transport, ER membrane-Golgi membrane
   1-phosphatidyl-1D-myo-inositol (1-16:1, 2-18:1) [erm] <-> 1-phosphatidyl-1D-myo-inositol (1-16:1, 2-18:1) [gm]

23. 1-phosphatidyl-1D-myo-inositol (1-18:0, 2-18:1) transport, ER membrane-Golgi membrane
   1-phosphatidyl-1D-myo-inositol (1-18:0, 2-18:1) [erm] <-> 1-phosphatidyl-1D-myo-inositol (1-18:0, 2-18:1) [gm]

24. 1-phosphatidyl-1D-myo-inositol (1-18:1, 2-18:1) transport, ER membrane-Golgi membrane
   1-phosphatidyl-1D-myo-inositol (1-18:1, 2-18:1) [erm] <-> 1-phosphatidyl-1D-myo-inositol (1-18:1, 2-18:1) [gm]

25. phosphatidyl-L-serine (1-16:0, 2-16:1) transport, ER membrane-Golgi membrane
   phosphatidyl-L-serine (1-16:0, 2-16:1) [erm] <-> phosphatidyl-L-serine (1-16:0, 2-16:1) [gm]
   Genes: Q9UT43 or P28876 or Q10309

26. phosphatidyl-L-serine (1-16:1, 2-16:1) transport, ER membrane-Golgi membrane
   phosphatidyl-L-serine (1-16:1, 2-16:1) [erm] <-> phosphatidyl-L-serine (1-16:1, 2-16:1) [gm]
   Genes: Q9UT43 or P28876 or Q10309

27. phosphatidyl-L-serine (1-18:0, 2-16:1) transport, ER membrane-Golgi membrane
   phosphatidyl-L-serine (1-18:0, 2-16:1) [erm] <-> phosphatidyl-L-serine (1-18:0, 2-16:1) [gm]
   Genes: Q9UT43 or P28876 or Q10309

28. phosphatidyl-L-serine (1-18:1, 2-16:1) transport, ER membrane-Golgi membrane
   phosphatidyl-L-serine (1-18:1, 2-16:1) [erm] <-> phosphatidyl-L-serine (1-18:1, 2-16:1) [gm]
   Genes: Q9UT43 or P28876 or Q10309

29. phosphatidyl-L-serine (1-16:0, 2-18:1) transport, ER membrane-Golgi membrane
   phosphatidyl-L-serine (1-16:0, 2-18:1) [erm] <-> phosphatidyl-L-serine (1-16:0, 2-18:1) [gm]
   Genes: Q9UT43 or P28876 or Q10309

30. phosphatidyl-L-serine (1-16:1, 2-18:1) transport, ER membrane-Golgi membrane
   phosphatidyl-L-serine (1-16:1, 2-18:1) [erm] <-> phosphatidyl-L-serine (1-16:1, 2-18:1) [gm]
   Genes: Q9UT43 or P28876 or Q10309

31. phosphatidyl-L-serine (1-18:0, 2-18:1) transport, ER membrane-Golgi membrane
   phosphatidyl-L-serine (1-18:0, 2-18:1) [erm] <-> phosphatidyl-L-serine (1-18:0, 2-18:1) [gm]
   Genes: Q9UT43 or P28876 or Q10309

32. phosphatidyl-L-serine (1-18:1, 2-18:1) transport, ER membrane-Golgi membrane
   phosphatidyl-L-serine (1-18:1, 2-18:1) [erm] <-> phosphatidyl-L-serine (1-18:1, 2-18:1) [gm]
   Genes: Q9UT43 or P28876 or Q10309

33. phosphatidylethanolamine (1-16:0, 2-16:1) transport, Golgi membrane-ER membrane
   phosphatidylethanolamine (1-16:0, 2-16:1) [gm] <-> phosphatidylethanolamine (1-16:0, 2-16:1) [erm]
   Genes: P28876 or O94296

34. phosphatidylethanolamine (1-16:1, 2-16:1) transport, Golgi membrane-ER membrane
   phosphatidylethanolamine (1-16:1, 2-16:1) [gm] <-> phosphatidylethanolamine (1-16:1, 2-16:1) [erm]
   Genes: P28876 or O94296

35. phosphatidylethanolamine (1-18:0, 2-16:1) transport, Golgi membrane-ER membrane
   phosphatidylethanolamine (1-18:0, 2-16:1) [gm] <-> phosphatidylethanolamine (1-18:0, 2-16:1) [erm]
   Genes: P28876 or O94296

36. phosphatidylethanolamine (1-18:1, 2-16:1) transport, Golgi membrane-ER membrane
   phosphatidylethanolamine (1-18:1, 2-16:1) [gm] <-> phosphatidylethanolamine (1-18:1, 2-16:1) [erm]
   Genes: P28876 or O94296

37. phosphatidylethanolamine (1-16:0, 2-18:1) transport, Golgi membrane-ER membrane
   phosphatidylethanolamine (1-16:0, 2-18:1) [gm] <-> phosphatidylethanolamine (1-16:0, 2-18:1) [erm]
   Genes: P28876 or O94296

38. phosphatidylethanolamine (1-16:1, 2-18:1) transport, Golgi membrane-ER membrane
   phosphatidylethanolamine (1-16:1, 2-18:1) [gm] <-> phosphatidylethanolamine (1-16:1, 2-18:1) [erm]
   Genes: P28876 or O94296

39. phosphatidylethanolamine (1-18:0, 2-18:1) transport, Golgi membrane-ER membrane
   phosphatidylethanolamine (1-18:0, 2-18:1) [gm] <-> phosphatidylethanolamine (1-18:0, 2-18:1) [erm]
   Genes: P28876 or O94296

40. phosphatidylethanolamine (1-18:1, 2-18:1) transport, Golgi membrane-ER membrane
   phosphatidylethanolamine (1-18:1, 2-18:1) [gm] <-> phosphatidylethanolamine (1-18:1, 2-18:1) [erm]
   Genes: P28876 or O94296

41. Probable phospholipid-transporting ATPase DNF3 (EC 3.6.3.1) (Aminophospholipid translocase) (APT) (Phospholipid translocase) (PLT)
   H2O [erm] + ATP [erm] + phospholipid [erm] -> H+ [erm] + phosphate [erm] + phospholipid [gm] + ADP [erm]
   Genes: Q9UT43
   Note: added after new annotation (PR #142)

Genes: Q9UT43, P28876, Q10309, O94296